One subsystem of curated_model_2017_09_19_13:35:42 (gulermalaria/iPfal17_curation), a genome-scale metabolic model of an organism or community that the file does not name: 7 reactions and 5 genes.
The model file names no subsystems; reactions are grouped by the subsystem or pathway that their identifiers have in BiGG, VMH, KEGG or MetaCyc, so a group may be only a fragment of its pathway.

reaction | equation | compartment | EC | gene rule | PMID
Ribose-5-phosphate isomerase | alpha D Ribose 5 phosphate <-> D Ribulose 5 phosphate | cytoplasm | 5.3.1.6 | PFE0730c | -
Ribulose-phosphate 3-epimerase | D Ribulose 5 phosphate <-> D Xylulose 5 phosphate | cytoplasm | 5.1.3.1 | PFL0960w | -
Transketolase | alpha D Ribose 5 phosphate + D Xylulose 5 phosphate <-> Glyceraldehyde 3 phosphate + Sedoheptulose 7 phosphate | cytoplasm | 2.2.1.1 | PFF0530w | -
Transketolase | D Erythrose 4 phosphate + D Xylulose 5 phosphate <-> D Fructose 6 phosphate + Glyceraldehyde 3 phosphate | cytoplasm | 2.2.1.1 | PFF0530w | -
Glucose 6-phosphate dehydrogenase | D Glucose 6 phosphate + NADP+ -> 6 phospho D glucono 1 5 lactone + H + Nicotinamide adenine dinucleotide phosphate reduced | cytoplasm | 1.1.1.363, 1.1.1.49 | PF14_0511 | -
6-phosphogluconolactonase | 6 phospho D glucono 1 5 lactone + H2O -> 6 Phospho D gluconate + H | cytoplasm | 3.1.1.31 | PF14_0511 | -
phosphogluconate dehydrogenase (decarboxylating) | 6 Phospho D gluconate + NADP+ -> CO2 + Nicotinamide adenine dinucleotide phosphate reduced + D Ribulose 5 phosphate | cytoplasm | 1.1.1.351, 1.1.1.44 | PF14_0520 | -

Genes: PF14_0520, PF14_0511, PFL0960w, PFE0730c, PFF0530w

Subsystem: Pentose phosphate pathway